One subsystem of blankName (saracardoso/Metabolic_Models), a genome-scale metabolic model of Homo sapiens: 4034 reactions and 586 genes (part 18 of 21).

- ATP [cytosol] + H2O [cytosol] + 18-hydroxy-arachidonate [cytosol] → ADP [cytosol] + H+ [cytosol] + Pi [cytosol] + 18-hydroxy-arachidonate [extracellular]. Transport of 18 Hydroxy Arachidonic Acid, Extracellular Space, Active Transport, no gene assigned. PMID 9831619, 5555776, 23104810.
- squalene [endoplasmic reticulum] → squalene [cytosol]. Transport of Squalene, Endoplasmatic Reticulum, within Chylomicron, no gene assigned. PMID 10998465. Closed in the default model.
- squalene [cytosol] → squalene [extracellular]. Transport of Squalene, Extracellular Space, within Chylomicron, no gene assigned. PMID 10998465.
- 5-guanidino-2-oxopentanoate [peroxisome] ⇌ 5-guanidino-2-oxopentanoate [cytosol]. Transport of 5-Guanidino-2-Oxopentanoic Acid, Peroxisomal, no gene assigned.
- 5-guanidino-2-oxopentanoate [cytosol] ⇌ 5-guanidino-2-oxopentanoate [extracellular]. Transport of 5-Guanidino-2-Oxopentanoic Acid, Extracellular, no gene assigned.
- ATP [cytosol] + dehydroepiandrosterone [cytosol] + H2O [cytosol] → ADP [cytosol] + H+ [cytosol] + Pi [cytosol] + dehydroepiandrosterone [extracellular]. Transport of 3Beta-Hydroxyandrost-5-En-17-One, no gene assigned. PMID 15448171.
- 16alpha-hydroxydehydroepiandrosterone [endoplasmic reticulum] + ATP [cytosol] + H2O [cytosol] → ADP [cytosol] + H+ [cytosol] + Pi [cytosol] + 16alpha-hydroxydehydroepiandrosterone [cytosol]. Transport of 16Alpha-Hydroxydehydroepiandrosterone, Endoplasmatic Reticulum, no gene assigned. PMID 15290871. Closed in the default model.
- ATP [cytosol] + H2O [cytosol] + 16alpha-hydroxydehydroepiandrosterone [cytosol] → ADP [cytosol] + H+ [cytosol] + Pi [cytosol] + 16alpha-hydroxydehydroepiandrosterone [extracellular]. Transport of 16Alpha-Hydroxydehydroepiandrosterone, Extracellular, encoded by ABCB1. PMID 15290871. Closed in the default model.
- 5alpha-androstane-3,17-dione [endoplasmic reticulum] + ATP [cytosol] + H2O [cytosol] → 5alpha-androstane-3,17-dione [cytosol] + ADP [cytosol] + H+ [cytosol] + Pi [cytosol]. Transport of 5Alpha-Androstane-3, 17-Dione, Endoplasmatic Reticulum, no gene assigned. PMID 15290871. Closed in the default model.
- 5alpha-androstane-3,17-dione [cytosol] + ATP [cytosol] + H2O [cytosol] → ADP [cytosol] + H+ [cytosol] + Pi [cytosol] + 5alpha-androstane-3,17-dione [extracellular]. Transport of 5Alpha-Androstane-3, 17-Dione, Extracellular, encoded by ABCB1. PMID 15290871.
- ATP [cytosol] + estrone [cytosol] + H2O [cytosol] → ADP [cytosol] + H+ [cytosol] + Pi [cytosol] + estrone [extracellular]. Transport of Estrone, Extracellular, no gene assigned. PMID 15290871, 11105986.
- 2-hydroxyestrone [cytosol] + ATP [cytosol] + H2O [cytosol] → ADP [cytosol] + H+ [cytosol] + Pi [cytosol] + 2-hydroxyestrone [extracellular]. Transport of 2-Hydroxyestrone, Extracellular, no gene assigned. PMID 15290871, 11105986.
- cholesterol-ester-palm [endoplasmic reticulum] → cholesterol-ester-palm [cytosol]. Transport of Cholesterol-Ester-Palm, Endoplasmatic Reticulum, within Lipoproteins, no gene assigned. PMID 10998465. Closed in the default model.
- cholesterol-ester-palm [cytosol] → cholesterol-ester-palm [extracellular]. Transport of Cholesterol-Ester-Palm, Extracellular Space, within Lipoproteins, no gene assigned. PMID 10998465. Closed in the default model.
- 24-hydroxycholesterol [endoplasmic reticulum] → 24-hydroxycholesterol [cytosol]. Transport of (24S)-24-Hydroxycholesterol, Endoplasmatic Reticulum, within Lipoproteins, no gene assigned. PMID 10998465. Closed in the default model.
- 24-hydroxycholesterol [cytosol] → 24-hydroxycholesterol [extracellular]. Transport of (24S)-24-Hydroxycholesterol, Extracellular Space, within Lipoproteins, no gene assigned. PMID 10998465.
- 25-hydroxycholesterol [endoplasmic reticulum] → 25-hydroxycholesterol [cytosol]. Transport of 25-Hydroxycholesterol, Endoplasmatic Reticulum, within Lipoproteins, no gene assigned. PMID 10998465.
- 25-hydroxycholesterol [cytosol] → 25-hydroxycholesterol [extracellular]. Transport of 25-Hydroxycholesterol, Extracellular Space, within Lipoproteins, no gene assigned. PMID 10998465.
- desmosterol [endoplasmic reticulum] → desmosterol [cytosol]. Transport of Desmosterol, Endoplasmatic Reticulum, within Lipoproteins, no gene assigned. PMID 10998465. Closed in the default model.
- desmosterol [cytosol] → desmosterol [extracellular]. Transport of Desmosterol, Extracellular Space, within Lipoproteins, no gene assigned. PMID 10998465.
- 3-iodo-L-tyrosine [cytosol] + Na+ [extracellular] ⇌ Na+ [cytosol] + 3-iodo-L-tyrosine [extracellular]. Transport of 3-Iodo-L-Tyrosine, no gene assigned.
- 3,5-diiodo-L-tyrosine [cytosol] + Na+ [extracellular] ⇌ Na+ [cytosol] + 3,5-diiodo-L-tyrosine [extracellular]. Transport of 3, 5-Diiodo-L-Tyrosine, no gene assigned.
- 13-cis-retinoate [cytosol] ⇌ 13-cis-retinoate [extracellular]. Transport of 13-Cis-Retinoate, no gene assigned.
- 9-cis-retinoate [cytosol] ⇌ 9-cis-retinoate [extracellular]. Transport of 9-Cis-Retinoate, no gene assigned.
- 2,5-dihydroxybenzoate [cytosol] ⇌ 2,5-dihydroxybenzoate [extracellular]. 2, 5-Dihydroxybenzoate Diffusion, Cytosol, no gene assigned.
- formyl-N-acetyl-5-methoxykynurenamine [cytosol] ⇌ formyl-N-acetyl-5-methoxykynurenamine [extracellular]. Formyl-N-Acetyl-5-Methoxykynurenamine Diffusion, Cytosol, no gene assigned.
- peroxynitrite [cytosol] ⇌ peroxynitrite [extracellular]. Peroxynitrite Diffusion, Cytosol, no gene assigned. PMID 19267456.
- homocysteine-thiolactone [cytosol] ⇌ homocysteine-thiolactone [extracellular]. Transport of HomocysteineThiolactone, no gene assigned. PMID 22406444.
- ATP [cytosol] + gamma-glutamyl-cysteine [cytosol] + H2O [cytosol] → ADP [cytosol] + H+ [cytosol] + Pi [cytosol] + gamma-glutamyl-cysteine [extracellular]. Transport (ATP-Dependent) into Extracellular Space, no gene assigned. PMID 12897433.
- melatonin [cytosol] → melatonin [extracellular]. Melatonin Diffusion, Cytosol, no gene assigned. PMID 15649735.
- 6-hydroxymelatonin [cytosol] → 6-hydroxymelatonin [extracellular]. 6-Hydroxymelatonin Diffusion, Cytosol, no gene assigned.
- picolinic acid [cytosol] ⇌ picolinic acid [extracellular]. Assumed Passive Diffusion into Extracellular Space, no gene assigned.
- uroporphyrin I [cytosol] ⇌ uroporphyrin I [extracellular]. Assumed Passive Diffusion into Extracellular Space, no gene assigned.
- porphobilinogen [cytosol] ⇌ porphobilinogen [extracellular]. Assumed Passive Diffusion into Extracellular Space, no gene assigned.
- propane-1,2-diol [cytosol] ⇌ propane-1,2-diol [extracellular]. Assumed Passive Diffusion into Extracellular Space, no gene assigned.
- S-adenosylmethioninamine [cytosol] → S-adenosylmethioninamine [extracellular]. Assumed Passive Diffusion into Extracellular Space, no gene assigned. PMID 12031851. Closed in the default model.
- L-xylulose [cytosol] ⇌ L-xylulose [extracellular]. Assumed Passive Diffusion into Extracellular Space, no gene assigned.
- D-xylulose [cytosol] ⇌ D-xylulose [extracellular]. Assumed Passive Diffusion into Extracellular Space, no gene assigned.
- D-gluconic acid [cytosol] ⇌ D-gluconic acid [extracellular]. Assumed Passive Diffusion into Extracellular Space, no gene assigned.
- malonic-dialdehyde [cytosol] ⇌ malonic-dialdehyde [extracellular]. Assumed Passive Diffusion into Extracellular Space, no gene assigned. PMID 7132582.
- imidazole-4-acetate [extracellular] ⇌ imidazole-4-acetate [cytosol]. Assumed Passive Diffusion into Extracellular Space, no gene assigned.
- sphinganine [extracellular] ⇌ sphinganine [cytosol]. Passive Diffusion into Extracellular Space, no gene assigned. PMID 16009329, 25133174.
- sphinganine [cytosol] → sphinganine [endoplasmic reticulum]. MAR08737, no gene assigned. Closed in the default model.
- 2-arachidonoylglycerol [cytosol] ⇌ 2-arachidonoylglycerol [extracellular]. Assumed Passive Diffusion into Extracellular Space, no gene assigned. PMID 16808043, 25817877.
- 12,13-hydroxyoctadec-9(z)-enoate [cytosol] + ATP [cytosol] + H2O [cytosol] → ADP [cytosol] + H+ [cytosol] + Pi [cytosol] + 12,13-hydroxyoctadec-9(z)-enoate [extracellular]. Transport (ATP-Dependent) into Extracellular Space, no gene assigned. PMID 9831619, 5555776, 23104810.
- 9,10-hydroxyoctadec-12(Z)-enoate [cytosol] + ATP [cytosol] + H2O [cytosol] → ADP [cytosol] + H+ [cytosol] + Pi [cytosol] + 9,10-hydroxyoctadec-12(Z)-enoate [extracellular]. Transport (ATP-Dependent) into Extracellular Space, no gene assigned. PMID 9831619, 5555776, 23104810.
- fructose-1,6-bisphosphate [cytosol] ⇌ fructose-1,6-bisphosphate [extracellular]. Transport to Extracellular Space, no gene assigned.
- cocaine [extracellular] ⇌ cocaine [cytosol]. Transport of Cocaine, no gene assigned.
- cocaine [cytosol] → cocaine [endoplasmic reticulum]. Transport of Cocaine, Endoplasmic Reticulum, no gene assigned. Closed in the default model.
- 5-amino-2-oxopentanoic acid [peroxisome] ⇌ 5-amino-2-oxopentanoic acid [cytosol]. Transport of 5-Amino-2-Oxopentanoic Acid, Peroxisome, no gene assigned.
- 5-amino-2-oxopentanoic acid [cytosol] ⇌ 5-amino-2-oxopentanoic acid [extracellular]. Transport of 5-Amino-2-Oxopentanoic Acid, Extracellular, no gene assigned.
- lanosterol [endoplasmic reticulum] → lanosterol [cytosol]. Transport of Lanosterol, Endoplasmic Reticulum, no gene assigned. Closed in the default model.
- lanosterol [cytosol] → lanosterol [extracellular]. Transport of Lanosterol, no gene assigned. PMID 10998465.
- Dopamine 4-O-Sulphate [cytosol] → Dopamine 4-O-Sulphate [extracellular]. Dopamine 4-0-Sulfate Transport (Diffusion), no gene assigned. PMID 23826355.
- ATP [cytosol] + H2O [cytosol] + Dopamine-4-O-Glucuronide [cytosol] → ADP [cytosol] + H+ [cytosol] + Pi [cytosol] + Dopamine-4-O-Glucuronide [extracellular]. Dopamine 4-O-Glucuronide Transport (EC 3.6.3.44), encoded by ABCC1. Closed in the default model.
- ATP [cytosol] + H2O [cytosol] + Dopamine-3-O-Glucuronide [cytosol] → ADP [cytosol] + H+ [cytosol] + Pi [cytosol] + Dopamine-3-O-Glucuronide [extracellular]. Dopamine 3-O-Glucuronide Transport (EC 3.6.3.44), encoded by ABCC1. PMID 8640791. Closed in the default model.
- 5-S-glutathionyl-L-dopa [cytosol] + ATP [cytosol] + H2O [cytosol] → ADP [cytosol] + H+ [cytosol] + Pi [cytosol] + 5-S-glutathionyl-L-dopa [extracellular]. Transport of 5-S-Glutathionyl-L-Dopa (EC 3.6.3.44), encoded by RALBP1 or ABCC1. PMID 9164836.
- 5-S-cysteinyldopa [cytosol] → 5-S-cysteinyldopa [extracellular]. Transport of 5-S-Cysteinyldopa, no gene assigned. Closed in the default model.
- ATP [cytosol] + H2O [cytosol] + 4-S-Glutathionyl-5,6-Dihydroxyindoline [cytosol] → ADP [cytosol] + H+ [cytosol] + Pi [cytosol] + 4-S-Glutathionyl-5,6-Dihydroxyindoline [extracellular]. Transport of 4-S-Glutathionyl-5, 6-Dihydroxyindoline, no gene assigned. Closed in the default model.
- 5-S-Cysteinyldopamine [cytosol] → 5-S-Cysteinyldopamine [extracellular]. Transport of 5-S-Cysteinyldopamine, no gene assigned. Closed in the default model.
- 5-S-glutathionyl-dopamine [cytosol] + ATP [cytosol] + H2O [cytosol] → ADP [cytosol] + H+ [cytosol] + Pi [cytosol] + 5-S-glutathionyl-dopamine [extracellular]. Transport of 5-S-Glutathionyl-Dopamine (EC 3.6.3.44), encoded by RALBP1 or ABCC1.
- 6,7-dihydroxy-1,2,3,4-tetrahydroisoquinoline [cytosol] → 6,7-dihydroxy-1,2,3,4-tetrahydroisoquinoline [extracellular]. Transport of 6, 7-Dihydroxy-1, 2, 3, 4-Tetrahydroisoquinoline, no gene assigned. PMID 8420138. Closed in the default model.
- 1,2-dehydrosalsolinol [cytosol] → 1,2-dehydrosalsolinol [extracellular]. Transport of 6, 7-Dihydroxy-1, 2, 3, 4-Tetrahydroisoquinoline, no gene assigned. PMID 8420138. Closed in the default model.
- GA1 [extracellular] → GA1 [lysosome]. Ganglioside Ga1 (Asialo Gm1) Endocytosis, no gene assigned. Closed in the default model.
- Galactosyl Glucosyl Ceramide [extracellular] → Galactosyl Glucosyl Ceramide [Golgi apparatus]. Lactosylceramide Endocytosis, no gene assigned. Closed in the default model.
- Galactosyl Glucosyl Ceramide [extracellular] → Galactosyl Glucosyl Ceramide [lysosome]. Lactosylceramide Endocytosis, no gene assigned. Closed in the default model.
- GD3 [extracellular] → GD3 [Golgi apparatus]. Ganglioside Gd3 Endocytosis, no gene assigned.
- GD3 [extracellular] → GD3 [lysosome]. Ganglioside Gd3 Endocytosis, no gene assigned.
- GD3 [lysosome] → GD3 [cytosol]. Transport of Gd3, Lysosomal, no gene assigned.
- Ganglioside Gm1 [extracellular] → Ganglioside Gm1 [lysosome]. Ganglioside Gm1 Endocytosis, no gene assigned. Closed in the default model.
- GM2 [extracellular] → GM2 [Golgi apparatus]. Ganglioside Gm2 Endocytosis, no gene assigned.
- GM2 [extracellular] → GM2 [lysosome]. Ganglioside Gm2 Endocytosis, no gene assigned.
- 19-hydroxytestosterone [cytosol] → 19-hydroxytestosterone [endoplasmic reticulum]. Omega Hydroxy Testosterone Transport, no gene assigned. Closed in the default model.
- UDP-galactose [cytosol] → UDP-galactose [nucleus]. UDPgalactose Transport (Nuclear), no gene assigned. Closed in the default model.
- UDP-galactose [cytosol] → UDP-galactose [endoplasmic reticulum]. UDPgalactose Transport, Endoplasmatic Reticulum, no gene assigned. Closed in the default model.
- (9Z,12Z,15Z,18Z)-tetracosatetraenoyl-CoA [cytosol] → (9Z,12Z,15Z,18Z)-tetracosatetraenoyl-CoA [mitochondria]. Fatty Acid Intracellular Transport, Mitochondrial, no gene assigned. Closed in the default model.
- (6Z,9Z,12Z,15Z,18Z)-tetracosapentaenoyl-CoA [cytosol] → (6Z,9Z,12Z,15Z,18Z)-tetracosapentaenoyl-CoA [mitochondria]. Fatty Acid Intracellular Transport, Mitochondrial, no gene assigned. Closed in the default model.
- (9Z,12Z,15Z,18Z,21Z)-tetracosapentaenoyl-CoA [cytosol] → (9Z,12Z,15Z,18Z,21Z)-tetracosapentaenoyl-CoA [mitochondria]. Fatty Acid Intracellular Transport, Mitochondrial, no gene assigned. Closed in the default model.
- 3,4-Dihydroxyphenylethanol [extracellular] ⇌ 3,4-Dihydroxyphenylethanol [cytosol]. Transport of 3, 4-Dihydroxyphenylethanol via Passive Diffusion, no gene assigned.
- D-galactosyl-N-acylsphingosine [cytosol] → D-galactosyl-N-acylsphingosine [endoplasmic reticulum]. Galactocerebroside Intracellular Transport, no gene assigned. Closed in the default model.
- D-galactosyl-N-acylsphingosine [cytosol] → D-galactosyl-N-acylsphingosine [nucleus]. Galactocerebroside Intracellular Transport, no gene assigned. Closed in the default model.
- ceramide pool [cytosol] → ceramide pool [nucleus]. Ceramide Transport Protei, no gene assigned. Closed in the default model.
- GD1a [Golgi apparatus] → GD1a [cytosol]. Transport of Gd1A, no gene assigned.
- ADP [Golgi apparatus] + ATP [cytosol] → ADP [cytosol] + ATP [Golgi apparatus]. ADP/ATP Transporter, Golgi, no gene assigned. Closed in the default model.
- GD1b [cytosol] ⇌ GD1b [lysosome]. Transport of Gd1B, no gene assigned.
- PAP [lysosome] → PAP [cytosol]. Adenosine 3', 5'-Bisphosphate Lysosome Transport, no gene assigned. Closed in the default model.
- ATP [cytosol] + H2O [cytosol] + Cholic acid-24glucuronide, CA-24G [cytosol] → ADP [cytosol] + H+ [cytosol] + Pi [cytosol] + Cholic acid-24glucuronide, CA-24G [extracellular]. Glucuronidated bile acid excretion (CA-24G), encoded by ABCC2 or ABCC3 or ABCG2. PMID 10529008, 25210150. Closed in the default model.
- Cholic acid-24glucuronide, CA-24G [cytosol] → Cholic acid-24glucuronide, CA-24G [endoplasmic reticulum]. Glucuronidated Compound Transport (CA-24G), no gene assigned. Closed in the default model.
- ATP [cytosol] + H2O [cytosol] + Chenodeoxycholic acid-24glucuronide, CDCA-24G [cytosol] → ADP [cytosol] + H+ [cytosol] + Pi [cytosol] + Chenodeoxycholic acid-24glucuronide, CDCA-24G [extracellular]. Glucuronidated bile acid excretion (CDCA-24G), encoded by ABCC2 or ABCB11 or ABCC3 or ABCG2. PMID 10529008, 25210150. Closed in the default model.
- Chenodeoxycholic acid-24glucuronide, CDCA-24G [cytosol] → Chenodeoxycholic acid-24glucuronide, CDCA-24G [endoplasmic reticulum]. Glucuronidated Compound Transport (CDCA-24G), no gene assigned. Closed in the default model.
- ATP [cytosol] + H2O [cytosol] + Chenodeoxycholic acid-3glucuronide, CDCA-3G [cytosol] → ADP [cytosol] + H+ [cytosol] + Pi [cytosol] + Chenodeoxycholic acid-3glucuronide, CDCA-3G [extracellular]. Glucuronidated bile acid excretion (CDCA-3G), encoded by ABCC2 or ABCB11 or ABCC3 or ABCG2. PMID 10529008, 25210150. Closed in the default model.
- Chenodeoxycholic acid-3glucuronide, CDCA-3G [cytosol] → Chenodeoxycholic acid-3glucuronide, CDCA-3G [endoplasmic reticulum]. Glucuronidated Compound Transport (CDCA-3G), no gene assigned. Closed in the default model.
- ATP [cytosol] + H2O [cytosol] + Deoxycholic acid-24glucuronide, CDA-24G [cytosol] → ADP [cytosol] + H+ [cytosol] + Pi [cytosol] + Deoxycholic acid-24glucuronide, CDA-24G [extracellular]. Glucuronidated bile acid excretion (DCA-24g), encoded by ABCC2 or ABCB11 or ABCC3 or ABCG2. PMID 10529008, 25210150. Closed in the default model.
- Deoxycholic acid-24glucuronide, CDA-24G [cytosol] → Deoxycholic acid-24glucuronide, CDA-24G [endoplasmic reticulum]. Glucuronidated Compound Transport (DCA-24g), no gene assigned. Closed in the default model.
- ATP [cytosol] + H2O [cytosol] + Deoxycholic acid-3glucuronide, CDA-3G [cytosol] → ADP [cytosol] + H+ [cytosol] + Pi [cytosol] + Deoxycholic acid-3glucuronide, CDA-3G [extracellular]. Glucuronidated bile acid excretion (DCA-3G), encoded by ABCC2 or ABCB11 or ABCC3 or ABCG2. PMID 10529008, 25210150. Closed in the default model.
- Deoxycholic acid-3glucuronide, CDA-3G [cytosol] → Deoxycholic acid-3glucuronide, CDA-3G [endoplasmic reticulum]. Glucuronidated Compound Transport (DCA-3G), no gene assigned. Closed in the default model.
- ATP [cytosol] + H2O [cytosol] + Hyocholic acid-24glucuronide, HCA-24G [cytosol] → ADP [cytosol] + H+ [cytosol] + Pi [cytosol] + Hyocholic acid-24glucuronide, HCA-24G [extracellular]. Glucuronidated bile acid excretion (HCA-24G), encoded by ABCC2 or ABCB11 or ABCC3 or ABCG2. PMID 10529008, 25210150. Closed in the default model.
- Hyocholic acid-24glucuronide, HCA-24G [cytosol] → Hyocholic acid-24glucuronide, HCA-24G [endoplasmic reticulum]. Glucuronidated Compound Transport (HCA-24G), no gene assigned. Closed in the default model.
- ATP [cytosol] + H2O [cytosol] + Hyocholic acid-6glucuronide, HCA-6G [cytosol] → ADP [cytosol] + H+ [cytosol] + Pi [cytosol] + Hyocholic acid-6glucuronide, HCA-6G [extracellular]. Glucuronidated bile acid excretion (HCA-6G), encoded by ABCC2 or ABCB11 or ABCC3 or ABCG2. PMID 10529008, 25210150. Closed in the default model.
- Hyocholic acid-6glucuronide, HCA-6G [cytosol] → Hyocholic acid-6glucuronide, HCA-6G [endoplasmic reticulum]. Glucuronidated Compound Transport (HCA-6G), no gene assigned. Closed in the default model.
- ATP [cytosol] + H2O [cytosol] + Hyodeoxycholic acid-24glucuronide, HDCA-24G [cytosol] → ADP [cytosol] + H+ [cytosol] + Pi [cytosol] + Hyodeoxycholic acid-24glucuronide, HDCA-24G [extracellular]. Glucuronidated bile acid excretion (HDCA-24G), encoded by ABCC2 or ABCB11 or ABCC3 or ABCG2. PMID 10529008, 25210150. Closed in the default model.
- Hyodeoxycholic acid-24glucuronide, HDCA-24G [cytosol] → Hyodeoxycholic acid-24glucuronide, HDCA-24G [endoplasmic reticulum]. Glucuronidated Compound Transport (HDCA-24G), no gene assigned. Closed in the default model.
- ATP [cytosol] + H2O [cytosol] + Hyodeoxycholic acid-6glucuronide, HDCA-6G [cytosol] → ADP [cytosol] + H+ [cytosol] + Pi [cytosol] + Hyodeoxycholic acid-6glucuronide, HDCA-6G [extracellular]. Glucuronidated bile acid excretion (HDCA-6G), encoded by ABCC2 or ABCB11 or ABCC3 or ABCG2. PMID 10529008, 25210150. Closed in the default model.
- Hyodeoxycholic acid-6glucuronide, HDCA-6G [cytosol] → Hyodeoxycholic acid-6glucuronide, HDCA-6G [endoplasmic reticulum]. Glucuronidated Compound Transport (HDCA-6G), no gene assigned. Closed in the default model.
- ATP [cytosol] + H2O [cytosol] + Lithocholic acid-24glucuronide, CDCA-24G [cytosol] → ADP [cytosol] + H+ [cytosol] + Pi [cytosol] + Lithocholic acid-24glucuronide, CDCA-24G [extracellular]. Glucuronidated bile acid excretion (LCA-24G), encoded by ABCC2 or ABCB11 or ABCC3 or ABCG2. PMID 10529008, 25210150. Closed in the default model.
- Lithocholic acid-24glucuronide, CDCA-24G [cytosol] → Lithocholic acid-24glucuronide, CDCA-24G [endoplasmic reticulum]. Glucuronidated Compound Transport (LCA-24G), no gene assigned. Closed in the default model.
- ATP [cytosol] + H2O [cytosol] + Lithocholic acid-3glucuronide, CDCA-3G [cytosol] → ADP [cytosol] + H+ [cytosol] + Pi [cytosol] + Lithocholic acid-3glucuronide, CDCA-3G [extracellular]. Glucuronidated bile acid excretion (LCA-3G), encoded by ABCC2 or ABCB11 or ABCC3 or ABCG2. PMID 10529008, 25210150. Closed in the default model.
- Lithocholic acid-3glucuronide, CDCA-3G [cytosol] → Lithocholic acid-3glucuronide, CDCA-3G [endoplasmic reticulum]. Glucuronidated Compound Transport (LCA-3G), no gene assigned. Closed in the default model.
- hyodeoxycholate [cytosol] → hyodeoxycholate [endoplasmic reticulum]. Bile salt transport (hyodeoxycholic acid), no gene assigned. PMID 15975683. Closed in the default model.
- 1-alpha,25-dihydroxyvitamin D2 [mitochondria] → 1-alpha,25-dihydroxyvitamin D2 [cytosol]. 1A25HVITD2tm, no gene assigned. Closed in the default model.
- 1-alpha,25-dihydroxyvitamin D2 [cytosol] → 1-alpha,25-dihydroxyvitamin D2 [extracellular]. 1A25HVITD2t, no gene assigned. Closed in the default model.
- H+ [inner mitochondria] → H+ [mitochondria]. Htmi, encoded by SLC25A14 or UCP1 or SLC25A27 or UCP3 or UCP2. Closed in the default model.
- biomass [cytosol] → biomass [extracellular]. MAR10023, no gene assigned.
- acyl-CoA pool [cytosol] ⇌ acyl-CoA pool [peroxisome]. acyl-CoA pool transport (Cytosol to Peroxisome), no gene assigned.
- TAG-chylomicron pool [cytosol] → TAG-chylomicron pool [extracellular]. TAG-chylomicron pool transport (Cytosol to Extracellular), no gene assigned.
- TAG-chylomicron pool [cytosol] ⇌ TAG-chylomicron pool [lysosome]. TAG-chylomicron pool transport (Cytosol to Lysosome), no gene assigned.
- 1,2-diacylglycerol-LD-PC pool [cytosol] → 1,2-diacylglycerol-LD-PC pool [Golgi apparatus]. 1,2-diacylglycerol-LD-PC pool transport(Cytosol to Golgi apparatus), no gene assigned. Closed in the default model.
- 1,2-diacylglycerol-LD-PC pool [cytosol] → 1,2-diacylglycerol-LD-PC pool [nucleus]. 1,2-diacylglycerol-LD-PC pool transport(Cytosol to Nucleus), no gene assigned. Closed in the default model.
- 1,2-diacylglycerol-LD-PC pool [cytosol] → 1,2-diacylglycerol-LD-PC pool [extracellular]. 1,2-diacylglycerol-LD-PC pool transport(Cytosol to Extracellular), no gene assigned. Closed in the default model.
- 1,2-diacylglycerol-LD-PI pool [cytosol] → 1,2-diacylglycerol-LD-PI pool [nucleus]. 1,2-diacylglycerol-LD-PI pool transport(Cytosol to Extracellular), no gene assigned. Closed in the default model.
- CDP-diacylglycerol-CL pool [cytosol] ⇌ CDP-diacylglycerol-CL pool [mitochondria]. CDP-diacylglycerol-CL pool transport(Cytosol to Mitochondria), no gene assigned.
- fatty acid-chylomicron pool [cytosol] → fatty acid-chylomicron pool [extracellular]. fatty acid-chylomicron pool transport(Cytosol to Extracellular), no gene assigned. Closed in the default model.
- fatty acid-VLDL pool [cytosol] → fatty acid-VLDL pool [extracellular]. fatty acid-VLDL pool transport(Cytosol to Extracellular), no gene assigned. Closed in the default model.
- phosphatidate-LD-PI pool [cytosol] → phosphatidate-LD-PI pool [mitochondria]. phosphatidate-LD-PI pool transport(Cytosol to Mitochondria), no gene assigned. Closed in the default model.
- phosphatidate-LD-PI pool [cytosol] ⇌ phosphatidate-LD-PI pool [endoplasmic reticulum]. phosphatidate-LD-PI pool transport(Cytosol to Endoplasmic reticulum), no gene assigned.
- [protein] [cytosol] ⇌ [protein] [endoplasmic reticulum]. protein transport (Cytosol to Endoplasmic reticulum), no gene assigned.
- N-formyl-L-glutamate [cytosol] → N-formyl-L-glutamate [extracellular]. N-formyl-L-glutamate transport (Cytosol to Extracellular), no gene assigned. Closed in the default model.
- ATP [cytosol] + H2O [cytosol] + taurodehydrocholic acid [cytosol] → ADP [cytosol] + H+ [cytosol] + Pi [cytosol] + taurodehydrocholic acid [extracellular]. MAR10100, encoded by ABCB11 or ABCC3. PMID 17404808, 19498215. Closed in the default model.
- ATP [cytosol] + H2O [cytosol] + taurohyocholic acid [cytosol] → ADP [cytosol] + H+ [cytosol] + Pi [cytosol] + taurohyocholic acid [extracellular]. MAR10101, encoded by ABCB11 or ABCC3. PMID 17404808, 19498215. Closed in the default model.
- ATP [cytosol] + H2O [cytosol] + glycohyocholic acid [cytosol] → ADP [cytosol] + H+ [cytosol] + Pi [cytosol] + glycohyocholic acid [extracellular]. MAR10102, encoded by ABCB11 or ABCC3. PMID 17404808, 19498215. Closed in the default model.
- ATP [cytosol] + H2O [cytosol] + glycodehydrocholic acid [cytosol] → ADP [cytosol] + H+ [cytosol] + Pi [cytosol] + glycodehydrocholic acid [extracellular]. MAR10109, encoded by ABCB11 or ABCC3. PMID 17404808, 19498215. Closed in the default model.
- ATP [cytosol] + H2O [cytosol] + tauro-omega-muricholic acid [cytosol] → ADP [cytosol] + H+ [cytosol] + Pi [cytosol] + tauro-omega-muricholic acid [extracellular]. MAR10117, encoded by ABCB11 or ABCC3. PMID 17404808, 19498215. Closed in the default model.
- ATP [cytosol] + H2O [cytosol] + glycohyodeoxycholic acid [cytosol] → ADP [cytosol] + H+ [cytosol] + Pi [cytosol] + glycohyodeoxycholic acid [extracellular]. MAR10126, encoded by ABCB11 or ABCC3. PMID 17404808, 19498215. Closed in the default model.
- activation-ppara [nucleus] → activation-ppara [cytosol]. MAR00025, encoded by ME1 or TRIB3 or SULT2A1 or HMGCS1 or G0S2 or SLC27A1 or GLIPR1 or RGL1 or TNFRSF21 or TIAM2 or PLIN2 or NPAS2 or TXNRD1. PMID 12505311, 14999402, 19710929, 17604218, 16476485, 18288277, 16503871, 10529898, 11330046. Closed in the default model.
- activation-ppara [cytosol] → activation-ppara [nucleus]. MAR00030, encoded by PDK4 or ABCB4 or FAS or SREBF1 or SCD or PLTP or SULT2A1 or CBX1 or CPT1A or APOA5 or EHHADH or ACADM or APOA1 or SLC27A1 or HMGCS2 or FADS2 or CD36 or MTTP or PLIN2 or FADS1 or ACSL1 or UGT2B4 or CPT2 or APOA2 or ACOX1 or FABP1 or ABCA1 or PLIN1 or PEX11A or SLC27A4 or GPD1 or ANGPTL4 or FASN or LPL or CIDEA or PNPLA2 or DGAT1 or PDIA2 or CYP4A11 or ACACA. PMID 12505311, 14999402, 19710929, 17604218, 16476485, 18288277, 16503871, 10529898, 11330046. Closed in the default model.
- 7alpha,12alpha-dihydroxycholest-4-en-3-one [endoplasmic reticulum] + ATP [endoplasmic reticulum] + H2O [endoplasmic reticulum] → 7alpha,12alpha-dihydroxycholest-4-en-3-one [cytosol] + ADP [endoplasmic reticulum] + H+ [endoplasmic reticulum] + Pi [endoplasmic reticulum]. MAR01592, no gene assigned. PMID 12543708. Closed in the default model.
- 7alpha,12alpha-dihydroxycholest-4-en-3-one [cytosol] → 7alpha,12alpha-dihydroxycholest-4-en-3-one [endoplasmic reticulum]. MAR01593, no gene assigned. PMID 12543708. Closed in the default model.
- 7alpha,12alpha-dihydroxycholest-4-en-3-one [cytosol] + ATP [cytosol] + H2O [cytosol] → ADP [cytosol] + H+ [cytosol] + Pi [cytosol] + 7alpha,12alpha-dihydroxycholest-4-en-3-one [extracellular]. Transport of 7Alpha, 12Alpha-Dihydroxycholest-4-En-3-One, Active Transport, encoded by ABCB11 or ABCC3 or ABCC11. PMID 19498215. Closed in the default model.
- guanidine [cytosol] → guanidine [extracellular]. MAR09581, encoded by SLC22A3 or SLC22A1. Closed in the default model.
- guanidine [extracellular] + H+ [extracellular] → guanidine [cytosol] + H+ [cytosol]. MAR09582, encoded by SLC47A1 or SLC47A2. Closed in the default model.
- metformin [cytosol] → metformin [extracellular]. MAR09583, encoded by SLC22A2 or SLC22A1. Closed in the default model.
- H+ [extracellular] + metformin [extracellular] → H+ [cytosol] + metformin [cytosol]. MAR09584, encoded by SLC47A1 or SLC47A2. Closed in the default model.
- cholesterol [cytosol] ⇌ cholesterol [extracellular]. MAR00018, encoded by NPC1L1.
- cholesterol-ester pool [extracellular] → cholesterol-ester pool [lysosome]. MAR00019, encoded by SCARB1. Closed in the default model.
- cholesterol-ester pool [lysosome] → cholesterol-ester pool [endoplasmic reticulum]. MAR03597, no gene assigned.
- cholesterol-ester pool [cytosol] ⇌ cholesterol-ester pool [endoplasmic reticulum]. MAR00020, no gene assigned.
- glycerol [cytosol] → glycerol [extracellular]. MAR00444, encoded by AQP7 or AQP3 or AQP7B. PMID 9124577. Closed in the default model.
- glycerol [extracellular] + H2O [extracellular] ⇌ glycerol [cytosol] + H2O [cytosol]. Water And Glycerol Transport by Aqp, encoded by AQP9 or AQP10 or AQP7 or AQP3.
- glycerol [cytosol] → glycerol [mitochondria]. MAR00446, no gene assigned. PMID 9124577. Closed in the default model.
- ATP [cytosol] + H2O [cytosol] + PE-LD pool [cytosol] → ADP [cytosol] + H+ [cytosol] + PE-LD pool [extracellular] + Pi [cytosol]. MAR00469, no gene assigned. PMID 12663868, 16622704, 17404808. Closed in the default model.
- ATP [cytosol] + H2O [cytosol] + PE-LD pool [extracellular] → ADP [cytosol] + H+ [cytosol] + PE-LD pool [cytosol] + Pi [cytosol]. Phosphatidylethanolamine Flippase (EC 3.6.3.1), encoded by ABCB4 or ATP8A1 or ATP10A. PMID 10198212, 10856717, 11353404. Closed in the default model.
- PE-LD pool [cytosol] → PE-LD pool [mitochondria]. MAR08528, no gene assigned. Closed in the default model.
- PE-LD pool [cytosol] → PE-LD pool [endoplasmic reticulum]. MAR00464, no gene assigned. Closed in the default model.
- ATP [cytosol] + H2O [cytosol] + PE-LD pool [cytosol] → ADP [cytosol] + H+ [cytosol] + PE-LD pool [mitochondria] + Pi [cytosol]. Phosphatidylethanolamine Flippase (EC 3.6.3.1), encoded by ATP8A1 or ATP10A. PMID 10198212, 10856717, 11353404. Closed in the default model.
- PE-LD pool [extracellular] ⇌ PE-LD pool [cytosol]. Phosphatidylethanolamine Transport (EC 2.3.1.12), no gene assigned. PMID 11591435, 12814641, 15599942, 1679347, 7487879, 8188243.
- ATP [endoplasmic reticulum] + cholesterol [endoplasmic reticulum] + H2O [endoplasmic reticulum] → ADP [endoplasmic reticulum] + cholesterol [cytosol] + H+ [endoplasmic reticulum] + Pi [endoplasmic reticulum]. MAR01910, no gene assigned. PMID 15209530. Closed in the default model.
- ATP [cytosol] + cholesterol [cytosol] + H2O [cytosol] → ADP [cytosol] + cholesterol [extracellular] + H+ [cytosol] + Pi [cytosol]. MAR01911, encoded by (ABCG5 and ABCG8) or ABCA1 or ABCG1. PMID 12663868, 16622704, 17404808. Closed in the default model.
- cholesterol + PAPS → cholesterol-sulfate + H+ + PAP in the cytosol. MAR01919 (EC 2.8.2.2), encoded by SULT2B1 or SULT1A3.
- cholesterol-sulfate [cytosol] → cholesterol-sulfate [endoplasmic reticulum]. MAR07949, no gene assigned. Closed in the default model.
- cholesterol-sulfate [cytosol] → cholesterol-sulfate [extracellular]. Transport of Cholesterol Sulfate, Extracellular Space, within Lipoproteins, no gene assigned. PMID 10998465.
- cholesterol [cytosol] ⇌ cholesterol [mitochondria]. MAR01915, no gene assigned.
- cholesterol [lysosome] ⇌ cholesterol [mitochondria]. MAR05046, encoded by STARD3.
- cholesterol [endoplasmic reticulum] ⇌ cholesterol [mitochondria]. Cholesterol Intracellular Transport, no gene assigned. PMID 12370263, 12770731.
- cholesterol [cytosol] → cholesterol [lysosome]. MAR01917, encoded by HDLBP or NPC1. Closed in the default model.
- cholesterol [lysosome] → cholesterol [endoplasmic reticulum]. MAR05045, no gene assigned. Closed in the default model.
- ATP [endoplasmic reticulum] + cholesterol [endoplasmic reticulum] + H2O [endoplasmic reticulum] → ADP [endoplasmic reticulum] + cholesterol [extracellular] + H+ [endoplasmic reticulum] + Pi [endoplasmic reticulum]. ATP-Binding Cassette (ABC) Tcdb:3.A.1.204.5, encoded by ABCG5 and ABCG8. PMID 15209530. Closed in the default model.
- cholesterol [cytosol] → cholesterol [Golgi apparatus]. MAR01916, encoded by HDLBP or NPC1. Closed in the default model.
- ATP [cytosol] + cholesterol [Golgi apparatus] + H2O [cytosol] → ADP [cytosol] + cholesterol [cytosol] + H+ [cytosol] + Pi [cytosol]. MAR08661, encoded by ABCA1. Closed in the default model.
- cholesterol [cytosol] → cholesterol [endoplasmic reticulum]. MAR01530, no gene assigned. Closed in the default model.
- fructose [cytosol] ⇌ fructose [extracellular]. MAR04321, encoded by SLC2A9 or SLC2A11 or SLC2A8 or SLC2A5 or SLC2A2 or SLC2A7. PMID 12750891.
- fructose [extracellular] + Na+ [extracellular] → fructose [cytosol] + Na+ [cytosol]. MAR08872, encoded by SLC5A9. Closed in the default model.
- adenosine [cytosol] + inosine [extracellular] → adenosine [extracellular] + inosine [cytosol]. MAR04844 (EC 2.3.1.85), encoded by FASN. PMID 1550832, 8438778. Closed in the default model.
- adenosine [extracellular] + Na+ [extracellular] → adenosine [cytosol] + Na+ [cytosol]. MAR04845, encoded by SLC28A2 or SLC28A1 or SLC28A3. PMID 12856181, 10772724. Closed in the default model.
- adenosine [cytosol] → adenosine [extracellular]. MAR05032, encoded by SLC29A1 or SLC29A4 or SLC29A2. PMID 12838422, 12006583, 14747464, 16595656, 17187757, 17279066, 7479738. Closed in the default model.
- adenosine [extracellular] + 2 Na+ [extracellular] → adenosine [cytosol] + 2 Na+ [cytosol]. MAR06355, encoded by SLC28A3. PMID 12856181.
- adenosine [cytosol] ⇌ adenosine [mitochondria]. MAR05031, encoded by SLC29A1. PMID 12838422, 12006583, 14747464, 16595656, 17187757, 17279066, 7479738.
- adenosine [cytosol] → adenosine [lysosome]. MAR07714, encoded by SLC29A3. Closed in the default model.
- adenosine [extracellular] + H+ [extracellular] → adenosine [cytosol] + H+ [cytosol]. Adenosine Transport Cnt3, encoded by SLC29A4 or SLC28A3. Closed in the default model.
- inosine [cytosol] → inosine [extracellular]. MAR05042, encoded by SLC29A1 or SLC29A2. PMID 12838422, 12006583, 14747464, 16595656, 17187757, 17279066, 7479738. Closed in the default model.
- inosine [extracellular] + Na+ [extracellular] → inosine [cytosol] + Na+ [cytosol]. MAR06353, encoded by SLC28A2 or SLC28A3. PMID 12856181, 10772724. Closed in the default model.
- H+ [extracellular] + inosine [extracellular] ⇌ H+ [cytosol] + inosine [cytosol]. Inosine Transport in via Proton Symport, Reversible, encoded by SLC28A3.
- inosine [extracellular] + 2 Na+ [extracellular] → inosine [cytosol] + 2 Na+ [cytosol]. MAR06357, encoded by SLC28A3. PMID 12856181. Closed in the default model.
- inositol [cytosol] → inositol [extracellular]. MAR04861, encoded by SLC2A13. PMID 10785372, 1313850, 1992775, 3085711, 7822436, 8240303. Closed in the default model.
- inositol [extracellular] + Na+ [extracellular] → inositol [cytosol] + Na+ [cytosol]. MAR08911, encoded by SLC5A3. Closed in the default model.
- inositol [cytosol] → inositol [endoplasmic reticulum]. MAR04860, no gene assigned. PMID 10785372, 1313850, 1992775, 3085711, 7822436, 8240303. Closed in the default model.
- inositol [extracellular] + 2 Na+ [extracellular] → inositol [cytosol] + 2 Na+ [cytosol]. MAR08912, encoded by SLC5A11 or SLC5A3.
- H+ [extracellular] + inositol [extracellular] → H+ [cytosol] + inositol [cytosol]. MAR09611, encoded by SLC2A13. Closed in the default model.
- ribose [cytosol] ⇌ ribose [extracellular]. MAR04958, no gene assigned. PMID 15234337.
- H+ [extracellular] + ribose [extracellular] → H+ [cytosol] + ribose [cytosol]. Ribose Transport in via Proton Symporter, no gene assigned. PMID 15234337. Closed in the default model.
- Na+ [extracellular] + thymidine [extracellular] → Na+ [cytosol] + thymidine [cytosol]. MAR04983, encoded by SLC28A1. PMID 12856181, 10772724. Closed in the default model.
- thymidine [cytosol] → thymidine [extracellular]. MAR05034, encoded by SLC29A1 or SLC29A2. PMID 12838422, 12006583, 14747464, 16595656, 17187757, 17279066, 7479738. Closed in the default model.
- 2 Na+ [extracellular] + thymidine [extracellular] → 2 Na+ [cytosol] + thymidine [cytosol]. MAR06356, encoded by SLC28A3. PMID 12856181.
- thymidine [cytosol] ⇌ thymidine [mitochondria]. MAR05033, encoded by SLC29A1. PMID 12838422, 12006583, 14747464, 16595656, 17187757, 17279066, 7479738.
- thymidine [cytosol] → thymidine [lysosome]. MAR07726, encoded by SLC29A3. Closed in the default model.
- H+ [extracellular] + thymidine [extracellular] → H+ [cytosol] + thymidine [cytosol]. Thymidine Transport in via Proton Symport Reversible, encoded by SLC28A3. Closed in the default model.
- nicotinate [cytosol] → nicotinate [extracellular]. MAR04989, no gene assigned. PMID 17928533. Closed in the default model.
- H+ [extracellular] + nicotinate [extracellular] → H+ [cytosol] + nicotinate [cytosol]. Transport of Nicotinate, encoded by SLC22A13. PMID 18411268, 15728713. Closed in the default model.
- Na+ [extracellular] + nicotinate [extracellular] ⇌ Na+ [cytosol] + nicotinate [cytosol]. Nicotinate Transport by Smct1, encoded by SLC5A8.
- creatine [cytosol] ⇌ creatine [extracellular]. MAR04992, encoded by SLC6A8. PMID 11165387, 12110547, 12145274, 15918910, 3896131, 9386672.

Subsystem: Transport reactions